# Metabolic pathways - Paralichthys olivaceus (Japanese flounder) (part 13 of 13)
KEGG pathway pov01100
Organism: Paralichthys olivaceus (Japanese flounder) (Eukaryotes > Animals > Fishes > other Teleostei)
Derived from the reference map by orthology, which does not show that the pathway is active here.

Further reactions:
* 15(S)-HPETE <=> Arachidonate. Arachidonate + Oxygen <=> 15(S)-HPETE (R01593, EC 1.13.11.33). Catalysed by arachidonate 15-lipoxygenase (second type) / 8-lipoxygenase (S-type): 109638289.
* 15(S)-HPETE <=> (15S)-15-Hydroxy-5,8,11-cis-13-trans-eicosatetraenoate. 2 Glutathione + 15(S)-HPETE <=> Glutathione disulfide + (15S)-15-Hydroxy-5,8,11-cis-13-trans-eicosatetraenoate + H2O (R07035, EC 1.11.1.12). Catalysed by phospholipid-hydroperoxide glutathione peroxidase: 109647764.
* 15(S)-HPETE <=> 15H-11,12-EETA (R07042, EC 1.14.14.1). Catalysed by cytochrome P450 family 2 subfamily J: 109625616.
* 15H-11,12-EETA <=> 11,12,15-THETA. 15H-11,12-EETA + H2O <=> 11,12,15-THETA (R07044, EC 1.14.14.1). Catalysed by cytochrome P450 family 2 subfamily J: 109625616.
* 11H-14,15-EETA <=> 11,14,15-THETA. 11H-14,15-EETA + H2O <=> 11,14,15-THETA (R07045, EC 1.14.14.1). Catalysed by cytochrome P450 family 2 subfamily J: 109625616.
* 19(S)-HETE <=> Arachidonate. Arachidonate + [Reduced NADPH---hemoprotein reductase] + Oxygen <=> 19(S)-HETE + [Oxidized NADPH---hemoprotein reductase] + H2O (R07046, EC 1.14.14.1, 1.14.14.80). Catalysed by cytochrome P450 family 2 subfamily J: 109625616; long-chain fatty acid omega-monooxygenase: cyp2u1.
* 9(10)-EpOME <=> Linoleate. Linoleate + Oxygen + NADPH + H+ <=> 9(10)-EpOME + NADP+ + H2O (R07055, EC 1.14.14.1). Catalysed by cytochrome P450 family 2 subfamily J: 109625616; cytochrome P450 family 3 subfamily A: 109633951.
* 12(13)-EpOME <=> Linoleate. Linoleate + Oxygen + NADPH + H+ <=> 12(13)-EpOME + NADP+ + H2O (R07056, EC 1.14.14.1). Catalysed by cytochrome P450 family 2 subfamily J: 109625616; cytochrome P450 family 3 subfamily A: 109633951.
* 1-(1-Alkenyl)-sn-glycero-3-phosphoethanolamine <=> O-1-Alk-1-enyl-2-acyl-sn-glycero-3-phosphoethanolamine. O-1-Alk-1-enyl-2-acyl-sn-glycero-3-phosphoethanolamine + H2O <=> 1-(1-Alkenyl)-sn-glycero-3-phosphoethanolamine + Carboxylate (R07379, EC 3.1.1.4). Catalysed by secretory phospholipase A2: pla2g3, 109627268, proca1, 109633644, pla2g1b, pla2g10, pla2g12b, pla2g12a, 109639834, 109639835; phospholipase B1, membrane-associated: 109632440, 109635983, plb1, 109642035; cytosolic phospholipase A2: pla2g4ab, 109641948; calcium-independent phospholipase A2: pla2g6.
* 1-(1-Alkenyl)-sn-glycero-3-phosphoethanolamine <=> 1-(1-Alkenyl)-sn-glycero-3-phosphate. 1-(1-Alkenyl)-sn-glycero-3-phosphoethanolamine + H2O <=> 1-(1-Alkenyl)-sn-glycero-3-phosphate + Ethanolamine (R07388, EC 3.1.4.39). Catalysed by ectonucleotide pyrophosphatase/phosphodiesterase family member 2: enpp2 (109632031); lysophospholipase D: gdpd1 (109634527), gdpd3a (109639525).
* 4-Fluoromuconolactone <=> 2-Maleylacetate. 4-Fluoromuconolactone + H2O <=> 2-Maleylacetate + Hydrofluoric acid (R08121, EC 3.1.1.45). Catalysed by carboxymethylenebutenolidase: cmbl.
* 9-cis-Retinol <=> 9-cis-Retinal. 9-cis-Retinol + NAD+ <=> 9-cis-Retinal + NADH + H+ (R08382, EC 1.1.1.315). Catalysed by 11-cis-retinol dehydrogenase / 3alpha-hydroxysteroid dehydrogenase: rdh5.
* 9-cis-Retinal <=> 9-cis-Retinoic acid. 9-cis-Retinal + Oxygen + H2O <=> 9-cis-Retinoic acid + Hydrogen peroxide (R08384, EC 1.2.3.1). Catalysed by aldehyde oxidase: aox5, aox6.
* 9-cis-Retinal <=> 9-cis-Retinoic acid. 9-cis-Retinal + NAD+ + H2O <=> 9-cis-Retinoic acid + NADH + H+ (R08385, EC 1.2.1.36). Catalysed by retinal dehydrogenase: aldh1a3, aldh1a1, aldh1a2.
* 9-cis-Retinol <=> 9-cis-Retinal. 9-cis-Retinol + NADP+ <=> 9-cis-Retinal + NADPH + H+ (R08383, EC 1.1.1.-). Catalysed by dehydrogenase/reductase SDR family member 4: dhrs4.
* N-Acetyl-D-galactosamine <=> N-Acetyl-alpha-D-galactosamine 1-phosphate. N-Acetyl-D-galactosamine + ATP <=> N-Acetyl-alpha-D-galactosamine 1-phosphate + ADP (R08967, EC 2.7.1.157). Catalysed by N-acetylgalactosamine kinase: galk2 (109624422).
* Links Long-chain acyl-CoA and CoA. Long-chain acyl-CoA + H2O <=> Long-chain fatty acid + CoA (R09450, EC 3.1.2.2). Catalysed by acyl-coenzyme A thioesterase 1/2/4: 109624704, acot20, 109646770; acyl-coenzyme A thioesterase THEM4: them4 (109633040); acyl-coenzyme A thioesterase 7: acot7; acyl-coenzyme A thioesterase MBLAC2: mblac2 (109633759).
* Prostaglandin F2alpha <=> Prostaglandin H2. Thioredoxin + Prostaglandin H2 <=> Thioredoxin disulfide + Prostaglandin F2alpha (R09506, EC 1.11.1.20). Catalysed by prostamide/prostaglandin F2alpha synthase: prxl2b (109638523).
* FADH2 <=> FAD. FAD + NADPH + H+ <=> FADH2 + NADP+ (R09520, EC 1.5.1.30). Catalysed by biliverdin reductase / flavin reductase: blvrb.
* Phosphatidylinositol-3,4,5-trisphosphate <=> 1-Phosphatidyl-1D-myo-inositol 3,4-bisphosphate. Phosphatidylinositol-3,4,5-trisphosphate + H2O <=> 1-Phosphatidyl-1D-myo-inositol 3,4-bisphosphate + Orthophosphate (R09827, EC 3.1.3.36, 3.1.3.86). Catalysed by inositol polyphosphate 5-phosphatase INPP5B/F: ocrl, inpp5b; phosphatidylinositol-3,4,5-trisphosphate 5-phosphatase 1: inpp5d (109625285); phosphatidylinositol-3,4,5-trisphosphate 5-phosphatase 2: inppl1b (109625236), inppl1a (109634550); inositol polyphosphate 5-phosphatase INPP5E: inpp5e; synaptojanin: synj1.
* Leukotriene C4 <=> Leukotriene D4. Leukotriene C4 + H2O <=> Leukotriene D4 + L-Glutamate (R09875, EC 3.4.19.14). Catalysed by gamma-glutamyltranspeptidase / glutathione hydrolase / leukotriene-C4 hydrolase: ggt5b, ggt1b, ggt5a, ggt1a.
* 2,3-Epoxymenaquinone <=> Menaquinol. 2,3-Epoxymenaquinone + Gla protein + H2O <=> Menaquinol + Gla protein precursor + CO2 + Oxygen (R09991, EC 4.1.1.90). Catalysed by vitamin K-dependent gamma-carboxylase: ggcx.
* 2,3-Epoxymenaquinone <=> Menaquinone. 2,3-Epoxymenaquinone + Dithiothreitol <=> Menaquinone + Oxidized dithiothreitol + H2O (R09992, EC 1.17.4.4). Catalysed by vitamin-K-epoxide reductase (warfarin-sensitive): vkorc1l1, vkorc1.
* Linamarin <=> Acetone cyanohydrin. Linamarin + H2O <=> Acetone cyanohydrin + beta-D-Glucose (R10040, EC 3.2.1.21). Catalysed by beta-glucosidase: gba3.
* N-Acetylaspartylglutamate <=> N-Acetyl-L-aspartate. ATP + N-Acetyl-L-aspartate + L-Glutamate <=> ADP + Orthophosphate + N-Acetylaspartylglutamate (R10678, EC 6.3.2.41). Catalysed by beta-citrylglutamate/N-acetylaspartylglutamate synthase: rimkla.
* Very-long-chain (3R)-3-hydroxyacyl-CoA <=> Very-long-chain 3-oxoacyl-CoA. Very-long-chain (3R)-3-hydroxyacyl-CoA + NADP+ <=> Very-long-chain 3-oxoacyl-CoA + NADPH + H+ (R10826, EC 1.1.1.330). Catalysed by 17beta-estradiol 17-dehydrogenase / very-long-chain 3-oxoacyl-CoA reductase: hsd17b12a, hsd20b2, hsd17b12b.
* Very-long-chain (3R)-3-hydroxyacyl-CoA <=> Very-long-chain trans-2,3-dehydroacyl-CoA. Very-long-chain (3R)-3-hydroxyacyl-CoA <=> Very-long-chain trans-2,3-dehydroacyl-CoA + H2O (R10827, EC 4.2.1.134). Catalysed by very-long-chain (3R)-3-hydroxyacyl-CoA dehydratase: hacd3 (109624511), hacd1 (109629732), 109637297, hacd4 (109637658), hacd2 (109637959).
* 1-Phosphatidyl-1D-myo-inositol 3,5-bisphosphate <=> 1-Phosphatidyl-1D-myo-inositol 5-phosphate. 1-Phosphatidyl-1D-myo-inositol 3,5-bisphosphate + H2O <=> 1-Phosphatidyl-1D-myo-inositol 5-phosphate + Orthophosphate (R10928, EC 3.1.3.95). Catalysed by myotubularin: mtm1; myotubularin-related protein 1/2: mtmr2 (109628770), mtmr1a (109641783); myotubularin-related protein 3/4: mtmr4 (109628631), mtmr3 (109633793); myotubularin-related protein 6/7/8: 109627732, mtmr7a (109628430), mtmr6 (109629864); myotubularin-related protein 14: mtmr14 (109629009).
* 1-Phosphatidyl-1D-myo-inositol 5-phosphate <=> 1-Phosphatidyl-D-myo-inositol 4,5-bisphosphate. ATP + 1-Phosphatidyl-1D-myo-inositol 5-phosphate <=> ADP + 1-Phosphatidyl-D-myo-inositol 4,5-bisphosphate (R05803, EC 2.7.1.149). Catalysed by 1-phosphatidylinositol-5-phosphate 4-kinase: pip4k2b (109627573), 109629084, pip4k2aa (109629746), pip4k2ca (109647065).
* (S)-2-Aminobutanoate <=> 2-Oxobutanoate. (S)-2-Aminobutanoate + 2-Oxoglutarate <=> 2-Oxobutanoate + L-Glutamate (R10991, EC 2.6.1.42). Catalysed by branched-chain amino acid aminotransferase: bcat1, bcat2.
* (S)-2-Aminobutanoate <=> 2-Oxobutanoate. L-Alanine + 2-Oxobutanoate <=> Pyruvate + (S)-2-Aminobutanoate (R10992, EC 2.6.1.44). Catalysed by alanine-glyoxylate transaminase / (R)-3-amino-2-methylpropionate-pyruvate transaminase: agxt2.
* (S)-2-Aminobutanoate <=> gamma-L-Glutamyl-L-2-aminobutyrate. ATP + L-Glutamate + (S)-2-Aminobutanoate <=> ADP + Orthophosphate + gamma-L-Glutamyl-L-2-aminobutyrate (R10993, EC 6.3.2.2). Catalysed by glutamate---cysteine ligase catalytic subunit: gclc; glutamate---cysteine ligase regulatory subunit: gclm.
* gamma-L-Glutamyl-L-2-aminobutyrate <=> Ophthalmate. ATP + gamma-L-Glutamyl-L-2-aminobutyrate + Glycine <=> ADP + Orthophosphate + Ophthalmate (R10994, EC 6.3.2.3). Catalysed by glutathione synthase: gss.
* 1-Phosphatidyl-1D-myo-inositol 3,5-bisphosphate <=> 1-Phosphatidyl-1D-myo-inositol 3-phosphate. 1-Phosphatidyl-1D-myo-inositol 3,5-bisphosphate + H2O <=> 1-Phosphatidyl-1D-myo-inositol 3-phosphate + Orthophosphate (R12124, EC 3.1.3.-). Catalysed by phosphatidylinositol 3,5-bisphosphate 5-phosphatase: fig4a (109636003).
* Polyprenol <=> Dolichol. Dolichol + NADP+ <=> Polyprenol + NADPH + H+ (R12299, EC 1.3.1.94). Catalysed by 3-oxo-5-alpha-steroid 4-dehydrogenase 3 / polyprenol reductase: srd5a3.
* Dolichol <=> Dolichyl phosphate. CTP + Dolichol <=> CDP + Dolichyl phosphate (R01018, EC 2.7.1.108). Catalysed by dolichol kinase: dolk (109626397).
* Dolichol <=> Dolichal. Dolichol + NADP+ <=> Dolichal + NADPH + H+ (R13403, EC 1.1.1.441). Catalysed by polyprenol dehydrogenase [NAD(P)H]: dhrsx (109631049), dhrsx (109640048).
* Dolichal <=> ditrans,polycis-Polyprenal. Dolichal + NADP+ <=> ditrans,polycis-Polyprenal + NADPH + H+ (R13444, EC 1.3.1.94). Catalysed by 3-oxo-5-alpha-steroid 4-dehydrogenase 3 / polyprenol reductase: srd5a3.
* C22972 <=> C22966 + Hexadecanoic acid. C22972 + H2O <=> C22966 + Hexadecanoic acid (R12687, EC 3.-.-.-). Catalysed by GPI inositol-deacylase: pgap1.
* C22966 <=> C22967. C22966 + H2O <=> C22967 + Unsaturated fatty acid (R13395, EC 3.1.1.-). Catalysed by post-GPI attachment to proteins factor 3: pgap3.
* Daidzin <=> Daidzein. Daidzin + H2O <=> Daidzein + beta-D-Glucose (R13051, EC 3.2.1.21). Catalysed by beta-glucosidase: gba3.
* (GlcN)1 (Man)3 (EtN)2 (P)2 (protein)1 (Ino-P)1 <=> (GalNAc)1 (GlcN)1 (Man)3 (EtN)2 (P)2 (protein)1 (Ino-P)1. UDP-N-acetyl-D-galactosamine + G13046 <=> UDP + G13350 (R13390). Catalysed by post-GPI attachment to proteins factor 4: pgap4 (109643350).
* (GalNAc)1 (GlcN)1 (Man)3 (EtN)2 (P)2 (protein)1 (Ino-P)1 <=> (Gal)1 (GalNAc)1 (GlcN)1 (Man)3 (EtN)2 (P)2 (protein)1 (Ino-P)1. UDP-D-galactose + G13350 <=> UDP + G13351 (R13391, EC 2.4.1.62). Catalysed by ganglioside galactosyltransferase: b3galt4.
* Polyprenol <=> ditrans,polycis-Polyprenal. Polyprenol + NAD+ <=> ditrans,polycis-Polyprenal + NADH + H+ (R13402, EC 1.1.1.441). Catalysed by polyprenol dehydrogenase [NAD(P)H]: dhrsx.
* Acyl-[acyl-carrier protein] + Malonyl-[acyl-carrier protein] <=> 3-Oxoacyl-[acyl-carrier protein] + CO2 + Acyl-carrier protein (R02768, EC 2.3.1.179). Catalysed by 3-oxoacyl-[acyl-carrier-protein] synthase II: oxsm.

Other genes on the map:
* uqcrfs1 (109624998): cytochrome b-c1 complex subunit Rieske, mitochondrial-like [K00411; EC 7.1.1.8]
* 109641918: cytochrome b-c1 complex subunit Rieske, mitochondrial-like [K00411; EC 7.1.1.8]
* CYTB (808839): cytochrome b [K00412]
* cyc1 (109645028): cytochrome c1, heme protein, mitochondrial [K00413]
* uqcrc1 (109629394): cytochrome b-c1 complex subunit 1, mitochondrial [K00414]
* uqcrc2b (109627172): cytochrome b-c1 complex subunit 2, mitochondrial isoform X1 [K00415]
* uqcrc2a (109638649): cytochrome b-c1 complex subunit 2, mitochondrial-like [K00415]
* uqcrh (109625482): cytochrome b-c1 complex subunit 6, mitochondrial [K00416]
* 109646636: cytochrome b-c1 complex subunit 6, mitochondrial-like [K00416]
* uqcrb (109631650): cytochrome b-c1 complex subunit 7 [K00417]
* uqcrq (109646082): cytochrome b-c1 complex subunit 8 [K00418]
* uqcr10 (109626516): cytochrome b-c1 complex subunit 9 [K00419]
* uqcr11 (109637529): cytochrome b-c1 complex subunit 10-like [K00420]
* 109642827: cytochrome b-c1 complex subunit 10-like [K00420]
* scd (109626584): acyl-CoA desaturase-like [K00507; EC 1.14.19.1]
* scdb (109635169): acyl-CoA desaturase-like [K00507; EC 1.14.19.1]
* st6gal2a (109631344): beta-galactoside alpha-2,6-sialyltransferase (sialyltransferase 2) [K00779; EC 2.4.3.1]
* atp4a (109633020): potassium-transporting ATPase alpha chain 1 [K01542; EC 7.2.2.19]
* atp4b (109624948): potassium-transporting ATPase subunit beta [K01543; EC 7.2.2.19]
* glceb (109637279): heparosan-N-sulfate-glucuronate 5-epimerase [K01793; EC 5.1.3.17]
* ATP8 (808847): ATP synthase F0 subunit 8 [K02125]
* ATP6 (808846): ATP synthase F0 subunit 6 [K02126]
* atp5pb (109630632): ATP synthase F(0) complex subunit B1, mitochondrial [K02127]
* 109624749: ATP synthase F(0) complex subunit C3, mitochondrial-like [K02128]
* atp5mc3a (109631467): ATP synthase F(0) complex subunit C3, mitochondrial [K02128]
* atp5mc1 (109639955): ATP synthase F(0) complex subunit C3, mitochondrial-like [K02128]
* atp5mea (109626165): ATP synthase subunit e, mitochondrial [K02129]
* atp5mf (109641549): ATP synthase subunit f, mitochondrial [K02130]
* atp5pf (109640208): ATP synthase-coupling factor 6, mitochondrial isoform X1 [K02131]
* atp5f1a (109626530): ATP synthase subunit alpha, mitochondrial [K02132]
* 109637063: ATP synthase subunit alpha, mitochondrial-like [K02132]
* atp5f1b (109640913): ATP synthase subunit beta, mitochondrial [K02133; EC 7.1.2.2]
* atp5f1d (109625327): ATP synthase subunit delta, mitochondrial [K02134]
* atp5f1e (109630522): ATP synthase subunit epsilon, mitochondrial [K02135]
* atp5f1c (109647040): ATP synthase subunit gamma, mitochondrial isoform X1 [K02136]
* atp5po (109647148): ATP synthase subunit O, mitochondrial [K02137]
* atp5pd (109627408): ATP synthase subunit d, mitochondrial [K02138]
* atp5mg (109628459): ATP synthase subunit g, mitochondrial [K02140]
* atp6v1h (109647537): V-type proton ATPase subunit H isoform X1 [K02144]
* 109628772: V-type proton ATPase catalytic subunit A-like [K02145; EC 7.1.2.2]
* atp6v1ab (109629865): V-type proton ATPase catalytic subunit A [K02145; EC 7.1.2.2]
* 109639579: V-type proton ATPase subunit d 1-like [K02146]
* 109642089: V-type proton ATPase subunit d 1 [K02146]
* atp6v1b2a (109634913): V-type proton ATPase subunit B, brain isoform [K02147]
* atp6v1c2 (109628001): V-type proton ATPase subunit C 1-B-like [K02148]
* atp6v1c1b (109631918): V-type proton ATPase subunit C 1-A [K02148]
* atp6v1c1 (109632059): V-type proton ATPase subunit C 1 [K02148]
* atp6v1d (109636061): V-type proton ATPase subunit D [K02149]
* atp6v1e1b (109632759): V-type proton ATPase subunit E 1-like [K02150]
* atp6v1e1a (109639914): V-type proton ATPase subunit E 1-like [K02150]
* atp6v1f (109646069): V-type proton ATPase subunit F [K02151]
* atp6v1g1 (109642277): V-type proton ATPase subunit G 1 [K02152]
* atp6v0e1 (109624149): V-type proton ATPase subunit e 1-like [K02153]
* atp6v0e2 (109642844): V-type proton ATPase subunit e 2-like [K02153]
* 109625151: V-type proton ATPase 116 kDa subunit a-like [K02154]
* atp6v0a2a (109625949): V-type proton ATPase 116 kDa subunit a-like isoform X1 [K02154]
* 109626598: V-type proton ATPase 116 kDa subunit a-like isoform X1 [K02154]
* atp6v0a1a (109634304): V-type proton ATPase 116 kDa subunit a-like isoform X1 [K02154]
* atp6v0a2b (109638113): V-type proton ATPase 116 kDa subunit a [K02154]
* atp6v0cb (109626944): V-type proton ATPase 16 kDa proteolipid subunit-like [K02155]
* atp6v0ca (109639527): V-type proton ATPase 16 kDa proteolipid subunit [K02155]
* COX1 (808849): cytochrome c oxidase subunit I [K02256; EC 7.1.1.9]
* cox11 (109647244): cytochrome c oxidase assembly protein COX11, mitochondrial [K02258]
* cox17 (109637902): cytochrome c oxidase copper chaperone [K02260]
* COX2 (808848): cytochrome c oxidase subunit II [K02261]
* COX3 (808845): cytochrome c oxidase subunit III [K02262]
* cox4i2 (109630533): cytochrome c oxidase subunit 4 isoform 2, mitochondrial-like [K02263]
* cox4i1 (109636894): cytochrome c oxidase subunit 4 isoform 1, mitochondrial [K02263]
* 109624165: cytochrome c oxidase subunit 5A, mitochondrial-like [K02264]
* 109624879: cytochrome c oxidase subunit 5A, mitochondrial-like [K02264]
* cox5ba (109625971): cytochrome c oxidase subunit 5B, mitochondrial-like [K02265]
* cox5b2 (109634613): cytochrome c oxidase subunit 5B, mitochondrial-like [K02265]
* cox6a1 (109633671): cytochrome c oxidase subunit 6A, mitochondrial [K02266]
* cox6a2 (109634149): cytochrome c oxidase subunit 6A, mitochondrial-like [K02266]
* cox6b1 (109627070): cytochrome c oxidase subunit 6B1-like [K02267]
* cox6b2 (109633353): cytochrome c oxidase subunit 6B1-like [K02267]
* cox6c (109635426): cytochrome c oxidase subunit 6C-1 [K02268]
* cox7a2l (109643640): cytochrome c oxidase subunit 7A-related protein, mitochondrial [K02270]
* cox7a1 (109646050): cytochrome c oxidase subunit 7A2, mitochondrial-like [K02270]
* cox7b (109628467): cytochrome c oxidase subunit 7B, mitochondrial-like [K02271]
* 109633682: cytochrome c oxidase subunit 7C, mitochondrial [K02272]
* 109627835: cytochrome c oxidase subunit 8A, mitochondrial [K02273]
* fuom (109631398): L-fucose mutarotase [K02431; EC 5.1.3.29]
* gnpda2 (109627814): glucosamine-6-phosphate deaminase [K02564; EC 3.5.99.6]
* gnpda1 (109644325): glucosamine-6-phosphate deaminase [K02564; EC 3.5.99.6]
* ndst1a (109625718): heparan sulfate N-deacetylase/N-sulfotransferase NDST1 [K02576; EC 3.5.1.-, 2.8.2.8]
* ndst2a (109639871): heparan sulfate N-deacetylase/N-sulfotransferase NDST2 [K02577; EC 3.5.1.-, 2.8.2.8]
* ndst3 (109637870): heparan sulfate N-deacetylase/N-sulfotransferase NDST4 [K02579; EC 3.5.1.-, 2.8.2.8]
* slc33a1 (109643322): acetyl-coenzyme A transporter 1 [K03372; EC 2.3.1.-]
* atp6v0b (109646140): V-type proton ATPase 21 kDa proteolipid subunit [K03661]
* atp6ap1a (109644737): V-type proton ATPase subunit S1-like [K03662]
* atp6ap1b (109645136): V-type proton ATPase subunit S1-like [K03662]
* ndufs4 (109637021): NADH dehydrogenase [ubiquinone] iron-sulfur protein 4, mitochondrial [K03937]
* ndufs5 (109640562): NADH dehydrogenase [ubiquinone] iron-sulfur protein 5 [K03938]
* ndufs6 (109631532): NADH dehydrogenase [ubiquinone] iron-sulfur protein 6, mitochondrial [K03939]
* ndufv3 (109637384): NADH dehydrogenase [ubiquinone] flavoprotein 3, mitochondrial isoform X1 [K03944]
* ndufa1 (109624375): NADH dehydrogenase [ubiquinone] 1 alpha subcomplex subunit 1 [K03945]
* ndufa2 (109644390): NADH dehydrogenase [ubiquinone] 1 alpha subcomplex subunit 2 [K03946]
* ndufa4l2a (109630694): NADH dehydrogenase [ubiquinone] 1 alpha subcomplex subunit 4-like 2 [K03948]
* coxfa4a (109633927): cytochrome c oxidase subunit NDUFA4 [K03948]
* 109635517: cytochrome c oxidase subunit NDUFA4-like isoform X1 [K03948]
* 109640698: cytochrome c oxidase subunit NDUFA4-like [K03948]
* ndufa5 (109637530): NADH dehydrogenase [ubiquinone] 1 alpha subcomplex subunit 5 [K03949]
* ndufa6 (109644401): NADH dehydrogenase [ubiquinone] 1 alpha subcomplex subunit 6-like [K03950]
* 109645718: NADH dehydrogenase [ubiquinone] 1 alpha subcomplex subunit 6-like [K03950]
* ndufa7 (109636576): NADH dehydrogenase [ubiquinone] 1 alpha subcomplex subunit 7 [K03951]
* ndufa8 (109626576): NADH dehydrogenase [ubiquinone] 1 alpha subcomplex subunit 8 [K03952]
* ndufa9a (109639895): NADH dehydrogenase [ubiquinone] 1 alpha subcomplex subunit 9, mitochondrial isoform X1 [K03953]
* ndufa10 (109640845): NADH dehydrogenase [ubiquinone] 1 alpha subcomplex subunit 10, mitochondrial [K03954]
* ndufab1b (109641936): acyl carrier protein, mitochondrial [K03955]
* ndufa11 (109625507): NADH dehydrogenase [ubiquinone] 1 alpha subcomplex subunit 11 [K03956]
* ndufb1 (109636097): NADH dehydrogenase [ubiquinone] 1 beta subcomplex subunit 1 isoform X1 [K03957]
* ndufb2 (109642795): NADH dehydrogenase [ubiquinone] 1 beta subcomplex subunit 2, mitochondrial [K03958]
* ndufb3 (109647744): NADH dehydrogenase [ubiquinone] 1 beta subcomplex subunit 3 [K03959]
* ndufb4 (109629449): NADH dehydrogenase [ubiquinone] 1 beta subcomplex subunit 4 [K03960]
* ndufb5 (109625500): NADH dehydrogenase [ubiquinone] 1 beta subcomplex subunit 5, mitochondrial [K03961]
* ndufb6 (109638288): NADH dehydrogenase [ubiquinone] 1 beta subcomplex subunit 6 [K03962]
* ndufb7 (109627422): NADH dehydrogenase [ubiquinone] 1 beta subcomplex subunit 7 [K03963]
* ndufb8 (109626774): NADH dehydrogenase [ubiquinone] 1 beta subcomplex subunit 8, mitochondrial [K03964]
* ndufb9 (109643894): NADH dehydrogenase [ubiquinone] 1 beta subcomplex subunit 9 [K03965]
* ndufb10 (109638740): NADH dehydrogenase [ubiquinone] 1 beta subcomplex subunit 10 [K03966]
* ndufc1 (109624552): NADH dehydrogenase [ubiquinone] 1 subunit C1, mitochondrial [K03967]
* ndufc2 (109630331): NADH dehydrogenase [ubiquinone] 1 subunit C2-like [K03968]
* gpaa1 (109642245): GPI-anchor transamidase subunit GAA1 [K05289]
* pigk (109647440): GPI-anchor transamidase subunit K [K05290]
* pigs (109628535): GPI-anchor transamidase subunit S [K05291]
* pigt (109630560): GPI-anchor transamidase subunit T [K05292]
* pigu (109643131): GPI-anchor transamidase subunit U [K05293]
* 109631327: cytochrome c [K08738]
* 109631651: cytochrome c [K08738]
* 109635887: cytochrome c [K08738]
* b4galnt4a (109638984): beta-1,4-N-acetylgalactosaminyltransferase 4 [K09657; EC 2.4.1.244]
* chst8 (109624922): carbohydrate 4-sulfotransferase 8 [K09672; EC 2.8.2.-]
* chst10 (109641556): carbohydrate 3-sulfotransferase 10 [K09674; EC 2.8.2.-]
* b3gat2 (109635350): galactosylgalactosylxylosylprotein 3-beta-glucuronosyltransferase 2 [K10157; EC 2.4.1.135]
* ndufb11 (109630652): NADH dehydrogenase [ubiquinone] 1 beta subcomplex subunit 11, mitochondrial [K11351]
* ndufa12 (109640764): NADH dehydrogenase [ubiquinone] 1 alpha subcomplex subunit 12 [K11352]
* ndufa13 (109643195): NADH dehydrogenase [ubiquinone] 1 alpha subcomplex subunit 13 [K11353]
* pdhx (109624630): dihydrolipoamide dehydrogenase-binding protein of pyruvate dehydrogenase complex [K13997]
* 109635149: 6-phosphofructo-2-kinase / fructose-2,6-biphosphatase 2 [K19029; EC 2.7.1.105, 3.1.3.46]
* pfkfb2b (109635547): 6-phosphofructo-2-kinase / fructose-2,6-biphosphatase 2 [K19029; EC 2.7.1.105, 3.1.3.46]

Modules complete in this genome:
* Steroid hormone biosynthesis, cholesterol => pregnenolone => progesterone (M00107)
* C21-Steroid hormone biosynthesis, progesterone => cortisol/cortisone (M00109)
* Serine biosynthesis, glycerate-3P => serine (M00020)
* GABA (gamma-Aminobutyrate) shunt (M00027)
* Thyroid hormone biosynthesis, tyrosine => triiodothyronine/thyroxine (M00043)
* C10-C20 isoprenoid biosynthesis, non-plant eukaryotes (M00367)
* Urea cycle (M00029)
* Methionine degradation (M00035)
* Ubiquinone biosynthesis, eukaryotes, 4-hydroxybenzoate + polyprenyl-PP => ubiquinone (M00128)
* Pyrimidine degradation, uracil => beta-alanine, thymine => 3-aminoisobutanoate (M00046)
* De novo purine biosynthesis, PRPP + glutamine => IMP (M00048)
* Adenine ribonucleotide biosynthesis, IMP => ADP,ATP (M00049)
* Inositol phosphate metabolism, PI=> PIP2 => Ins(1,4,5)P3 => Ins(1,3,4,5)P4 (M00130)
* Inositol phosphate metabolism, Ins(1,3,4)P3 => phytate (M00132)
* Polyamine biosynthesis, arginine => ornithine => putrescine (M00134)
* Lysine degradation, lysine => saccharopine => acetoacetyl-CoA (M00032)
* Deoxyribonucleotide biosynthesis, ADP/GDP/CDP/UDP => dATP/dGTP/dCTP/dUTP (M00053)
* Methionine salvage pathway (M00034)
* Leucine degradation, leucine => acetoacetate + acetyl-CoA (M00036)
* beta-Oxidation, acyl-CoA synthesis (M00086)
* GPI-anchor biosynthesis, core oligosaccharide (M00065)
* Lactosylceramide biosynthesis (M00066)
* C1-unit interconversion, eukaryotes (M00141)
* NADH:ubiquinone oxidoreductase, mitochondria (M00142)
* N-glycan precursor biosynthesis (M00055)
* Glycosaminoglycan biosynthesis, chondroitin sulfate backbone (M00058)
* Glycosaminoglycan biosynthesis, heparan sulfate backbone (M00059)
* Cysteine biosynthesis, homocysteine + serine => cysteine (M00338)
* Melatonin biosynthesis, animals, tryptophan => serotonin => melatonin (M00037)
* Tryptophan metabolism, tryptophan => kynurenine => 2-aminomuconate (M00038)
* Catecholamine biosynthesis, tyrosine => dopamine => noradrenaline => adrenaline (M00042)
* Tyrosine degradation, tyrosine => homogentisate (M00044)
* Histidine degradation, histidine => N-formiminoglutamate => glutamate (M00045)
* Creatine pathway (M00047)
* NADH dehydrogenase (ubiquinone) Fe-S protein/flavoprotein complex, mitochondria (M00143)
* NADH dehydrogenase (ubiquinone) 1 beta subcomplex (M00147)
* Succinate dehydrogenase (ubiquinone) (M00148)
* Citrate cycle, first carbon oxidation, oxaloacetate => 2-oxoglutarate (M00010)
* Citrate cycle, second carbon oxidation, 2-oxoglutarate => oxaloacetate (M00011)
* Glycolysis, core module involving three-carbon compounds (M00002)
* Gluconeogenesis, oxaloacetate => fructose-6P (M00003)
* Pentose phosphate pathway (Pentose phosphate cycle) (M00004)
* PRPP biosynthesis, ribose-5P => PRPP (M00005)
* Pentose phosphate pathway, oxidative phase, glucose-6P => ribulose-5P (M00006)
* Glycolysis (Embden-Meyerhof pathway), glucose => pyruvate (M00001)
* Glutathione biosynthesis, glutamate => glutathione (M00118)
* Fatty acid elongation in endoplasmic reticulum (M00415)
* Pentose phosphate pathway, non-oxidative phase, fructose-6P => ribose-5P (M00007)
* Citrate cycle (TCA cycle, Krebs cycle) (M00009)
* Cholecalciferol biosynthesis (M00103)
* Proline biosynthesis, glutamate => proline (M00015)
* Coenzyme A biosynthesis, pantothenate => CoA (M00120)
* C5 isoprenoid biosynthesis, mevalonate pathway (M00095)
* Acylglycerol degradation (M00098)
* Sphingosine biosynthesis (M00099)
* Sphingosine degradation (M00100)
* Cholesterol biosynthesis, FPP => cholesterol (M00101)
* Propanoyl-CoA metabolism, propanoyl-CoA => succinyl-CoA (M00741)
* Cytochrome bc1 complex respiratory unit (M00151)
* Cytochrome bc1 complex (M00152)
* Cytochrome c oxidase (M00154)
* UDP-Glc biosynthesis, Glc => UDP-Glc (M00549)
* Betaine biosynthesis, choline => betaine (M00555)
* Glycine cleavage system (M00621)
* Sulfoglycolipids biosynthesis, ceramide/1-alkyl-2-acylglycerol => sulfatide/seminolipid (M00067)
* Glycosphingolipid biosynthesis, ganglio series, LacCer => GT3 (M00069)
* Glycosphingolipid biosynthesis, lacto-series, LacCer => Lc4Cer (M00070)
* Glycosphingolipid biosynthesis, neolacto-series, LacCer => nLc4Cer (M00071)
* N-glycosylation by oligosaccharyltransferase (M00072)
* N-glycan precursor trimming (M00073)
* N-glycan biosynthesis, complex type (M00075)
* Dermatan sulfate degradation (M00076)
* Chondroitin sulfate degradation (M00077)
* F-type ATPase, eukaryotes (M00158)
* V-type ATPase, eukaryotes (M00160)
* Heparan sulfate degradation (M00078)
* Keratan sulfate degradation (M00079)
* Fatty acid biosynthesis, initiation (M00082)
* Fatty acid biosynthesis, elongation (M00083)
* Pyruvate oxidation, pyruvate => acetyl-CoA (M00307)
* Fatty acid elongation in mitochondria (M00085)
* beta-Oxidation (M00087)
* Triacylglycerol biosynthesis (M00089)
* Phosphatidylcholine (PC) biosynthesis, choline => PC (M00090)
* Phosphatidylcholine (PC) biosynthesis, PE => PC (M00091)
* Phosphatidylethanolamine (PE) biosynthesis, ethanolamine => PE (M00092)
* Ceramide biosynthesis (M00094)
* beta-Oxidation, peroxisome, VLCFA (M00861)
* Fatty acid biosynthesis in mitochondria, animals (M00873)
* Heme biosynthesis, animals and fungi, glycine => heme (M00868)
* Tetrahydrobiopterin biosynthesis, GTP => BH4 (M00842)
* Arginine biosynthesis, ornithine => arginine (M00844)
* Glycogen degradation, glycogen => glucose-6P (M00855)
* Glycogen biosynthesis, glucose-1P => glycogen/starch (M00854)
* Lipoic acid biosynthesis, eukaryotes, octanoyl-ACP => dihydrolipoyl-H (M00882)
* Lipoic acid biosynthesis, animals and bacteria, octanoyl-ACP => dihydrolipoyl-H => dihydrolipoyl-E2 (M00883)
* Molybdenum cofactor biosynthesis, GTP => molybdenum cofactor (M00880)
* UDP-GlcNAc biosynthesis, eukaryotes, Fru-6P => UDP-GlcNAc (M00892)
* O-glycan biosynthesis, mannose type (core M3) (M00872)
* Pyrimidine deoxyribonucleotide biosynthesis, UDP => dTTP (M00938)
* Proline metabolism (M00972)
* CMP-Neu5Ac/Neu5Gc biosynthesis, animals, UDP-GlcNAc => CMP-Neu5Ac => CMP-Neu5Gc (M00955)
* Betaine metabolism, animals, betaine => glycine (M00974)
* NAD biosynthesis, tryptophan => quinolinate => NAD (M00912)
* GPI-anchor remodeling (M00983)
* UDP-GlcNAc biosynthesis, GlcNAc => UDP-GlcNAc (M01003)
* GDP-Man biosynthesis, Man => GDP-Man (M01015)
* GDP-L-Fuc biosynthesis, L-Fuc => GDP-L-Fuc (M01001)
* GDP-Man biosynthesis, Fru-6P => GDP-Man (M01000)
* C19-Steroid hormone biosynthesis, pregnenolone => testosterone => dihydrotestosterone (M00976)

Related pathways:
* Glycolysis / Gluconeogenesis; Citrate cycle (TCA cycle); Pentose phosphate pathway; Pentose and glucuronate interconversions; Fructose and mannose metabolism; Galactose metabolism; Ascorbate and aldarate metabolism; Fatty acid biosynthesis; Fatty acid elongation; Fatty acid degradation; Steroid biosynthesis; Primary bile acid biosynthesis; Ubiquinone and other terpenoid-quinone biosynthesis; Steroid hormone biosynthesis; Oxidative phosphorylation; Arginine biosynthesis; Purine metabolism; Pyrimidine metabolism; Alanine, aspartate and glutamate metabolism; Glycine, serine and threonine metabolism; Cysteine and methionine metabolism; Valine, leucine and isoleucine degradation; Valine, leucine and isoleucine biosynthesis; Lysine degradation; Arginine and proline metabolism; Histidine metabolism; Tyrosine metabolism; Phenylalanine metabolism; Tryptophan metabolism; Phenylalanine, tyrosine and tryptophan biosynthesis; beta-Alanine metabolism; Taurine and hypotaurine metabolism; Phosphonate and phosphinate metabolism; Selenocompound metabolism; D-Amino acid metabolism; Glutathione metabolism; Starch and sucrose metabolism; N-Glycan biosynthesis; Other glycan degradation; Mucin type O-glycan biosynthesis; Various types of N-glycan biosynthesis; Other types of O-glycan biosynthesis; Mannose type O-glycan biosynthesis; Amino sugar and nucleotide sugar metabolism; Neomycin, kanamycin and gentamicin biosynthesis; Glycosaminoglycan degradation; Glycosaminoglycan biosynthesis - chondroitin sulfate / dermatan sulfate; Glycosaminoglycan biosynthesis - keratan sulfate; Glycosaminoglycan biosynthesis - heparan sulfate / heparin; Biosynthesis of various nucleotide sugars; Glycerolipid metabolism; Inositol phosphate metabolism; Glycosylphosphatidylinositol (GPI)-anchor biosynthesis; Glycerophospholipid metabolism; Ether lipid metabolism; Arachidonic acid metabolism; Linoleic acid metabolism; alpha-Linolenic acid metabolism; Sphingolipid metabolism; Glycosphingolipid biosynthesis - lacto and neolacto series; Glycosphingolipid biosynthesis - globo and isoglobo series; Glycosphingolipid biosynthesis - ganglio series; Pyruvate metabolism; Glyoxylate and dicarboxylate metabolism; Propanoate metabolism; Butanoate metabolism; One carbon pool by folate; Thiamine metabolism; Riboflavin metabolism; Vitamin B6 metabolism; Nicotinate and nicotinamide metabolism; Pantothenate and CoA biosynthesis; Biotin metabolism; Lipoic acid metabolism; Folate biosynthesis; Retinol metabolism; Porphyrin metabolism; Terpenoid backbone biosynthesis; Nitrogen metabolism; Sulfur metabolism; Metabolism of xenobiotics by cytochrome P450; Drug metabolism - cytochrome P450; Drug metabolism - other enzymes; Biosynthesis of unsaturated fatty acids
